One subsystem of SYNPD (opencobra/COBRA.papers), a genome-scale metabolic model of Homo sapiens: 237 reactions.

1. Demand for ATP, Cytosolic, EC 3.6.1.15, 3.6.1.3, 3.6.1.5
   H2O + ATP => H+ + ADP + Orthophosphate  (cytosol)

Boundary reactions, extracellular space, leaves the system: 2-Hydroxybutyrate; L-Dopa; 3,5-Cyclic Guanosine Monophosphate; 4-Methylpentanal; 5-Methyltetrahydrofolate; D-Alanine; Adenosine Triphosphate; (R)-3-Hydroxybutyrate; Bilirubin; Choline; Carbon Monoxide; Creatine; Diglyceride; Dopamine; Dopamine 3-O-Sulfate; (S)-Glycerate; Guanosine; Hydrogen Peroxide; Histamine; Leukotriene D4; Linoelaidic Acid (All Trans C18:2); 1-Acyl-Sn-Glycero-3-Phosphocholine; Superoxide; Phosphatidylcholine; R Total; R Total 2 Position; Sphingosine 1-Phosphate; 5,6,7,8-Tetrahydrofolate; Thymine; (24S)-7Alpha,24-Dihydroxycholesterol; 7Alpha,27-Dihydroxycholesterol; Formaldehyde; Galactosylglycerol; 5-Phospho-Alpha-D-Ribose 1-Diphosphate; Spermine; L-Citrulline; Ursodeoxycholate; N-Acylsphingosine; Leucylleucine; 3-(4-Hydroxyphenyl)Pyruvate; 3-Methyl-2-Oxobutanoate; 3-Methyl-2-Oxopentanoate; 5-Methylthioadenosine; 5-Oxoprolinate; S-Adenosyl-L-Homocysteine; N-Carbamoyl-Beta-Alaninate; Choline Phosphate; Creatinine; N,N-Dimethylglycine; Ethanolamine Phosphate; D-Glyceraldehyde; Guanidinoacetic Acid; Kynurenic Acid; L-2-Aminoadipate; Xanthylic Acid; Xanthosine; L-Arginosuccinic Acid; 3-Methyl-Thio-Propionate; 21-Hydroxypregnenolone; 2-Oxoadipate; 3-(4-Hydroxyphenyl)Lactate; 3-Hydroxy-2-Methylpropanoate; 3-Hydroxypropionate; 3-Ureidoisobutyrate; 4-Acetamidobutanoate; 5(S)-Hydroperoxyeicosatetraenoic Acid; 2-Hydroxyadipic Acid; N-Acetylmethionine; 5-Hydroxyeicosatetraenoate; W-Hydroxyl Leukotriene B4; 1-Arachidonoyl Glycerol; 1-Linoleoylglycerol; (R)-Mevalonate; N-Acetyl-L-Aspartate; Urocanate; 3-Methoxytyramine; D-Glycerate; Glycerol 2-Phosphate; Glycolate; Oxaloacetate; Phenylacetate; L-Prolinylglycine; 6,7-Dihydrobiopterin; 5,6,7,8-Tetrahydrobiopterin; Alanyl-Glycyl-Lysine; Arginyl-Alanyl-Alanine; Arginyl-Glycyl-Glycine; Cystyl-Leucyl-Threonine; Glutaminyl-Lysyl-Lysine; Glutamyl-Isoleucyl-Lysine; Glutamyl-Methionine; Glycyl-Histidyl-Lysine; Glycyl-Lysyl-Phenylalanine; Glycyl-Valyl-Histidine; Histidyl-Lysyl-Lysine; Histidyl-Lysyl-Isoleucine; Histidyl-Lysyl-Valine; Histidyl-Methionine; Histidyl-Methionyl-Glutamine; Isolecyl-Aspartate; Leucyl-Valine; Lysyl-Cysteinyl-Histidine; Lysyl-Phenylalanyl-Isoleucine; Lysyl-Valyl-Phenylalanine; Methionyl-Histidyl-Lysine; Phenylalanyl-Leucine; Phenylalanyl-Leucyl-Histidine; Tryptophanyl-Glycyl-Leucine; Tryptophanyl-Methionyl-Valine; Tryptophanyl-Prolyl-Glycine; Valyl-Leucyl-Phenylalanine; Valyl-Tryptophanyl-Valine; Valyl-Valine; Sphingomyelin; N-Acetyl-D-Galactosamine; Phosphocreatine; 3Alpha,7Alpha-Dihydroxy-5Beta-Cholestanate; 5Beta-Cholestane-3Alpha,7Alpha,26-Triol; 2-Oxobutanoate; D-Gluconate; 2-Oxoglutarate; L-Asparagine; Carbon Dioxide; Deoxyguanosine; Fumarate; Glycine Betaine; Glycylproline; Inosine; (S)-Malate; Ornithine; L-Proline; L-Serine; Succinate; Urea; L-Alanine; Formate; Acetate; Citrate; Galactitol; Uracil; Adenine; Acetaldehyde; Protoheme; Taurine; Keto-Phenylpyruvate; Tyramine; N-Acetyl-Tyrosine; 2-Hydroxy-3-Methyl-Valerate; 2-Hydroxy-Isovalerate; 2-Methyl-3-Hydroxy-Butyrate.

Boundary reactions, extracellular space, leaves the system: 2-Methyl-3-Hydroxy-Valerate; 3-Methyl-Glutaconate; Mevalonate-Lactone; 3-Hydroxyisovaleric Acid; 4-Hydroxy-Butyrate; Agmatine; Succinic Semialdehyde; Pregnenolone; (24S)-24-Hydroxycholesterol; Cholesterol Sulfate; N-Methylsalsolinol; (-)-Salsolinol; 5,10-Methylenetetrahydrofolate; Ammonioacetone; Quinonoid Dihydrobiopterin; Dopamine 4-O-Sulphate; Dopamine-4-O-Glucuronide; Dopamine-3-O-Glucuronide; 5-S-Cysteinyldopamine; 5-S-Glutathionyl-Dopamine; 1,2-Dehydrosalsolinol; 3,4-Dihydroxyphenylethanol; D-Glucose 1,6-Bisphosphate; Glycodeoxycholic Acid.

Boundary reactions, extracellular space, both ways: (S)-3-Aminoisobutyric Acid; Acetylcholine; Beta-Alanine; Cholate; Reduced Glutathione; Bicarbonate; Nitric Oxide; Octanoate (N-C8:0); Phosphatidylethanolamine; Phosphatidylserine; Sarcosine; Serotonin; Chenodeoxycholate; Deoxycholate; 4-Methyl-2-Oxopentanoate; L-Kynurenine; Acetyl Isoleucine (Chemspider Id: 9964364); N-Acetylleucine; Acetoacetate; Adenosine; L-Aspartate; Iron (Fe2+); D-Galactose; L-Glutamate; Proton; Water; (S)-Lactate; Orthophosphate; Sulfate; Thymidine; L-Tyrosine; Ammonium; Folate; Glycerol; Putrescine; Propionate; Pyruvate; 4-Aminobutanoate; 6,7-Dihydroxy-1,2,3,4-Tetrahydroisoquinoline; D-Glucosyl-N-Acylsphingosine; N-acetyl-L-alanine.

Boundary reactions, extracellular space, enters the system: Cholesterol; N-Acetyl-L-Glutamate; L-Cysteinylglycine; L-Isoleucine; L-Leucine; L-Lysine; L-Methionine; Oxygen; L-Valine; Glycine; L-Cysteine; L-Histidine; L-Threonine; L-Glutamine; L-Phenylalanine; L-Arginine; Ethanolamine; L-Tryptophan; D-Glucose.

Boundary reactions, cytosol, both ways: 5(S)-Hydroperoxyeicosatetraenoic Acid.

Boundary reactions, cytosol, leaves the system: Cardiolipin.

Subsystem: Exchange/demand reaction